Pentose phosphate pathway in an organism or community that the file does not name
Subsystem of iHN637_Glucose (FrekMown/chemocobra), a genome-scale metabolic model of an organism or community that the file does not name. It holds 9 reactions and 14 genes.
The model file names no subsystems; reactions are grouped by the subsystem or pathway that their identifiers have in BiGG, VMH, KEGG or MetaCyc, so a group may be only a fragment of its pathway.

- 2-Dehydro-3-deoxy-D-gluconate 6-phosphate => Glyceraldehyde 3-phosphate + Pyruvate in the cytosol. 2-dehydro-3-deoxy-phosphogluconate aldolase (EC 4.1.2.14, 4.1.2.55), encoded by CLJU_RS05705 or CLJU_RS06680.
- Glyceraldehyde 3-phosphate + Sedoheptulose 7-phosphate <=> D-Erythrose 4-phosphate + D-Fructose 6-phosphate in the cytosol. Transaldolase (EC 2.2.1.2), encoded by CLJU_RS12790 or CLJU_RS19520.
- Sedoheptulose 1,7-bisphosphate <=> Dihydroxyacetone phosphate + D-Erythrose 4-phosphate in the cytosol. Sedoheptulose 1,7-bisphosphate D-glyceraldehyde-3-phosphate-lyase (EC 4.1.2, 4.1.2.13), encoded by CLJU_RS00320.
- D-Erythrose 4-phosphate + D-Xylulose 5-phosphate <=> D-Fructose 6-phosphate + Glyceraldehyde 3-phosphate in the cytosol. Transketolase (EC 2.2.1.1), encoded by (CLJU_RS01495 and CLJU_RS01500) or (CLJU_RS12720 and CLJU_RS12725).
- Alpha-D-Ribose 5-phosphate + D-Xylulose 5-phosphate <=> Glyceraldehyde 3-phosphate + Sedoheptulose 7-phosphate in the cytosol. Transketolase (EC 2.2.1.1), encoded by (CLJU_RS01495 and CLJU_RS01500) or (CLJU_RS12720 and CLJU_RS12725).
- ATP + Sedoheptulose 7-phosphate => ADP + H+ + Sedoheptulose 1,7-bisphosphate in the cytosol. Phosphofructokinase (s7p) (EC 2.7.1, 2.7.1.11), encoded by CLJU_RS01590 or CLJU_RS12705.
- 6-Phospho-D-gluconate + Nicotinamide adenine dinucleotide phosphate => CO2 + Nicotinamide adenine dinucleotide phosphate - reduced + D-Ribulose 5-phosphate in the cytosol. Phosphogluconate dehydrogenase (EC 1.1.1.351, 1.1.1.44), encoded by CLJU_RS05685.
- D-Ribulose 5-phosphate <=> D-Xylulose 5-phosphate in the cytosol. Ribulose 5-phosphate 3-epimerase (EC 5.1.3.1), encoded by CLJU_RS06205.
- Alpha-D-Ribose 5-phosphate <=> D-Ribulose 5-phosphate in the cytosol. Ribose-5-phosphate isomerase (EC 5.3.1.6), encoded by CLJU_RS01130.